One subsystem of 1262779.0 (lanl/friendlyNets), a genome-scale metabolic model of Clostridium sp. CAG:217: 28 reactions and 23 genes.
The model file names no subsystems; reactions are grouped by the subsystem or pathway that their identifiers have in BiGG, VMH, KEGG or MetaCyc, so a group may be only a fragment of its pathway.

1. ATP:CMP phosphotransferase, EC 2.7.4.14, 2.7.4.25
   ATP + CMP + H+ ⇌ ADP + CDP  (cytosol)
   Genes: CDB50959.1 or CDB51637.1

2. ATP:CDP phosphotransferase, EC 2.7.4.6
   ATP + CDP → ADP + CTP  (cytosol)

3. 2'-Deoxyuridine 5'-triphosphate:oxydized-thioredoxin 2'-oxidoreductase, EC 1.17.4.2
   trdrd + CTP → dCTP + trdox + H2O  (cytosol)
   Genes: CDB52226.1

4. NADPH:oxidized-thioredoxin oxidoreductase, EC 1.6.4.5, 1.8.1.9
   NADPH + H+ + trdox → NADP + trdrd  (cytosol)

5. 2'-Deoxyuridine 5'-triphosphate:oxydized-thioredoxin 2'-oxidoreductase, EC 1.17.4.2
   UTP + trdrd → dUTP + H2O + trdox  (cytosol)
   Genes: CDB52226.1

6. dUTP nucleotidohydrolase, EC 3.6.1.19, 3.6.1.23
   H2O + dUTP → PPi + 2 H+ + dUMP  (cytosol)
   Genes: CDB52530.1 or CDB51268.1

7. ATP:dUMP phosphotransferase, EC 2.7.4.4, 2.7.4.9
   ATP + H+ + dUMP ⇌ dUDP + ADP  (cytosol)
   Genes: CDB51223.1

8. 5,10-methylenetetrahydrofolate,NADPH:dUMP C-methyltransferase, EC 2.1.1.148
   FADH2 + 5-10-Methylenetetrahydrofolate + dUMP → FAD + H+ + Tetrahydrofolate + dTMP  (cytosol)

9. ATP:dTMP phosphotransferase, EC 2.7.4.12, 2.7.4.13, 2.7.4.9
   dTMP + ATP + H+ ⇌ ADP + dTDP  (cytosol)
   Genes: CDB51223.1

10. ATP:dTDP phosphotransferase, EC 2.7.4.6
   ATP + dTDP → ADP + TTP  (cytosol)

11. CTP diphosphohydrolase (diphosphate-forming), EC 3.6.1.-, 3.6.1.65, 3.6.1.8
   H2O + CTP → PPi + CMP + 2 H+  (cytosol)
   Genes: CDB50993.1

12. ATP:dCMP phosphotransferase, EC 2.7.4.14, 2.7.4.25
   dCMP + ATP + H+ ⇌ dCDP + ADP  (cytosol)
   Genes: CDB50959.1 or CDB51637.1

13. dCMP aminohydrolase, EC 3.5.4.12
   H2O + H+ + dCMP → dUMP + NH3  (cytosol)
   Genes: CDB51191.1

14. (S)-Dihydroorotate amidohydrolase, EC 3.5.2.3
   S-Dihydroorotate + H2O ⇌ N-Carbamoyl-L-aspartate + H+  (cytosol)
   Genes: CDB52587.1

15. P1,P4-bis(5'-uridyl)-tetraphosphate uridylohydrolase, EC 3.6.1.17
   UppppU + H2O → UTP + H+ + UMP  (cytosol)
   Genes: CDB52121.1

16. Uridine triphosphate pyrophosphohydrolase, EC 3.6.1.19, 3.6.1.8
   H2O + UTP → PPi + 2 H+ + UMP  (cytosol)
   Genes: CDB50993.1

17. ATP:UMP phosphotransferase, EC 2.7.4.14, 2.7.4.22, 2.7.4.4
   ATP + H+ + UMP ⇌ ADP + UDP  (cytosol)
   Genes: CDB51014.1

18. UTP:L-glutamine amido-ligase (ADP-forming), EC 6.3.4.2
   H2O + ATP + L-Glutamine + UTP → ADP + Phosphate + L-Glutamate + CTP + 2 H+  (cytosol)
   Genes: CDB52411.1

19. UTP:ammonia ligase(ADP-forming), EC 6.3.4.2
   ATP + NH3 + UTP → ADP + Phosphate + CTP + 2 H+  (cytosol)
   Genes: CDB52411.1

20. hydrogen-carbonate:L-glutamine amido-ligase (ADP-forming, carbamate-phosphorylating), EC 6.3.5.5
   H2O + 2 ATP + L-Glutamine + H2CO3 → 2 ADP + Phosphate + L-Glutamate + 2 H+ + Carbamoylphosphate  (cytosol)
   Genes: CDB52589.1 and (CDB52588.1 or CDB52606.1)

21. Carbamoyl-phosphate:L-aspartate carbamoyltransferase, EC 2.1.3.2
   L-Aspartate + Carbamoylphosphate → Phosphate + H+ + N-Carbamoyl-L-aspartate  (cytosol)
   Genes: CDB52594.1 or CDB52595.1

22. (S)-dihydroorotate:NAD+ oxidoreductase, EC 1.3.1.14, 1.3.3.2
   NAD + S-Dihydroorotate ⇌ NADH + H+ + Orotate  (cytosol)
   Genes: CDB52590.1 or CDB52591.1

23. Orotidine-5'-phosphate:diphosphate phospho-alpha-D-ribosyl-transferase, EC 2.4.2.10
   Orotate + PRPP → PPi + H+ + Orotidylic acid  (cytosol)
   Genes: CDB52593.1

24. orotidine-5'-phosphate carboxy-lyase (UMP-forming), EC 4.1.1.23
   Orotidylic acid + H+ → UMP + CO2  (cytosol)
   Genes: CDB52592.1

25. deoxyuridine:orthophosphate 2-deoxy-D-ribosyltransferase, EC 2.4.2.1, 2.4.2.23, 2.4.2.3
   Deoxyuridine + Phosphate ⇌ Uracil + deoxyribose-1-phosphate  (cytosol)
   Genes: CDB52600.1

26. UMP:diphosphate phospho-alpha-D-ribosyltransferase, EC 2.4.2.9
   Uracil + PRPP → PPi + H+ + UMP  (cytosol)
   Genes: CDB50908.1

27. ATP:deoxyuridine 5'-phosphotransferase, EC 2.7.1.21
   ATP + Deoxyuridine → ADP + H+ + dUMP  (cytosol)

28. ATP:UDP phosphotransferase, EC 2.7.4.6
   ATP + UDP → ADP + UTP  (cytosol)

Subsystem: Pyrimidine metabolism